One subsystem of paralleltestYl (jdtibochab/sensitivityAnalysis), a genome-scale metabolic model of Yarrowia lipolytica CLIB122: 12 reactions and 10 genes.

1. 2-dehydropantoate 2-reductase
   H+ + NADPH + 2-Dehydropantoate → NADP+ + (R)-Pantoate  (cytosol)
   Genes: YALI0F20900g

2. pantothenate synthase
   (R)-Pantoate + ATP + Beta-Alanine → H+ + AMP + Diphosphate + (R)-Pantothenate  (cytosol)
   Genes: YALI0B06006g

3. pantothenate kinase
   ATP + (R)-Pantothenate → H+ + ADP + D-4'-Phosphopantothenate  (cytosol)
   Genes: YALI0D25476g

4. phosphopantothenate-cysteine ligase
   CTP + L-Cysteine + D-4'-Phosphopantothenate → H+ + CMP + Diphosphate + N-((R)-4-Phosphopantothenoyl)-L-cysteine  (cytosol)
   Genes: YALI0C06996g

5. phosphopantothenoylcysteine decarboxylase
   H+ + N-((R)-4-Phosphopantothenoyl)-L-cysteine → CO2 + Pantetheine 4'-phosphate  (cytosol)
   Genes: YALI0E06413g and YALI0C06281g

6. pantetheine-phosphate adenylyltransferase
   H+ + ATP + Pantetheine 4'-phosphate → Diphosphate + Dephospho-CoA  (cytosol)
   Genes: YALI0D19426g

7. dephospho-CoA kinase
   ATP + Dephospho-CoA → H+ + CoA + ADP  (cytosol)
   Genes: YALI0F09625g

8. 3-methyl-2-oxobutanoate hydroxymethyltransferase
   H2O + 3-Methyl-2-oxobutanoate + 5,10-Methylenetetrahydrofolate → 2-Dehydropantoate + 5,6,7,8-Tetrahydrofolate  (mitochondrion)
   Genes: YALI0B18898g

9. acetohydroxy acid isomeroreductase
   H+ + 2-Acetolactate + NADPH → (R)-2,3-Dihydroxy-3-methylbutanoate + NADP+  (mitochondrion)
   Genes: YALI0D03135g

10. dephospho-CoA kinase
   ATP + Dephospho-CoA → H+ + CoA + ADP  (mitochondrion)
   Genes: YALI0F09625g

11. ATP:pantothenate 4'-phosphotransferase
   ATP + Pantetheine → H+ + ADP + Pantetheine 4'-phosphate  (cytosol)
   Genes: YALI0D25476g

12. ATP:pantothenate 4'-phosphotransferase
   ATP + N-Pantothenoylcysteine → H+ + ADP + N-((R)-4-Phosphopantothenoyl)-L-cysteine  (cytosol)
   Genes: YALI0D25476g

Subsystem: Pantothenate and CoA biosynthesis